Folate mitochondrial in Homo sapiens
Subsystem of S1SBMLmodel (Benjamin-Reyes-S/Microbiome_Knowledge_Graph_Use_Cases), a genome-scale metabolic model of Homo sapiens. It holds 7 reactions and 8 genes.

1. r0514 Folate + NADPH + H+ --> Dihydrofolate + NADP+ (r0514), EC 1.5.1.3, 1.5.1.33
   NADPH + Folate <=> NADP + Dihydrofolate  (mitochondrion)
   Genes: DHFR2 or DHFR
   Rhea 31103; KEGG R02236; MetaNetX MNXR97400

2. r0226 Dihydrofolate + NADPH + H+ --> Tetrahydrofolate + NADP+ (r0226), EC 1.5.1.3
   H + NADPH + Dihydrofolate <=> NADP + Tetrahydrofolate  (mitochondrion)
   Genes: DHFR2 or DHFR
   Rhea 15009; KEGG R00939; MetaNetX MNXR97401

3. FTHFLm Tetrahydrofolate + Formate + ATP --> ADP + Orthophosphate + 10-Formyltetrahydrofolate (FTHFLm), EC 6.3.4.3
   ATP + Tetrahydrofolate + Formate <=> 10-Formyltetrahydrofolate + ADP + Orthophosphate  (mitochondrion)
   Genes: MTHFD1L or MTHFD1
   Rhea 20221; KEGG R00943; MetaNetX MNXR99672

4. MTHFCm 5,10-Methenyltetrahydrofolate + H2O --> 10-Formyltetrahydrofolate + H+ (MTHFCm), EC 3.5.4.9, 1.5.1.15
   H2O + 5,10-Methenyltetrahydrofolate <=> 10-Formyltetrahydrofolate + H  (mitochondrion)
   Genes: MTHFD2L or MTHFD2 or MTHFD1
   Rhea 23700; KEGG R01655; MetaNetX MNXR188454

5. FTHFDHm MitoCore 10-Formyltetrahydrofolate + NADP+ + H2O --> Tetrahydrofolate + CO2 + NADPH + H+ (FTHFDHm_MitoCore), EC 1.5.1.6
   10-Formyltetrahydrofolate + H2O + NADP => H + NADPH + CO2 + Tetrahydrofolate  (mitochondrion)
   Genes: ALDH1L2 or ALDH1L1
   Rhea 10180; KEGG R00941; MetaNetX MNXR99670

6. MTHFDm 5,10-Methylenetetrahydrofolate + NADP+ --> 5,10-Methenyltetrahydrofolate + NADPH (MTHFDm), EC 1.5.1.5, 1.5.1.15
   NADPH + 5,10-Methenyltetrahydrofolate => NADP + 5,10-Methylenetetrahydrofolate  (mitochondrion)
   Genes: MTHFD2L or MTHFD1
   Rhea 22812; KEGG R01220; MetaNetX MNXR188456

7. MTHFD2m 5,10-Methylenetetrahydrofolate + NAD+ --> 5,10-Methenyltetrahydrofolate + NADH (MTHFD2m), EC 1.5.1.15, 1.5.1.5
   NADH + 5,10-Methenyltetrahydrofolate => NAD + 5,10-Methylenetetrahydrofolate  (mitochondrion)
   Genes: MTHFD2L or MTHFD2
   Rhea 22892; KEGG R01218; MetaNetX MNXR188458

Genes: DHFR2, DHFR, MTHFD2L, MTHFD1, MTHFD2, MTHFD1L, ALDH1L2, ALDH1L1